A KEGG organism pathway
Organism: Arthrobacter sp. MN05-02 (Prokaryotes > Bacteria > Actinomycetota > Arthrobacter)
Projected from a reference pathway through KEGG orthologs, so not all of it need apply to this organism.
Only part of this genome's gene assignments is listed here.

Reaction sequence 1
Step 1: 3-Phospho-D-glycerate <=> 3-Phosphonooxypyruvate. 3-Phospho-D-glycerate + NAD+ <=> 3-Phosphonooxypyruvate + NADH + H+ (R01513, EC 1.1.1.95). Catalysed by D-3-phosphoglycerate dehydrogenase / 2-oxoglutarate reductase: MN0502_20190.
Step 2: 3-Phosphonooxypyruvate <=> O-Phospho-L-serine. O-Phospho-L-serine + 2-Oxoglutarate <=> 3-Phosphonooxypyruvate + L-Glutamate (R04173, EC 2.6.1.52). Catalysed by phosphoserine aminotransferase: serC (MN0502_05870).
Step 3: O-Phospho-L-serine => L-Serine. O-Phospho-L-serine + H2O <=> L-Serine + Orthophosphate (R00582, EC 3.1.3.3). Catalysed by phosphoserine phosphatase: MN0502_16460.

Reaction sequence 2
Step 1: Glycine + Lipoylprotein <=> [Protein]-S8-aminomethyldihydrolipoyllysine + CO2 (R03425, EC 1.4.4.2). Catalysed by glycine cleavage system P protein (glycine dehydrogenase): gcvP (MN0502_33340).
Step 2: [Protein]-S8-aminomethyldihydrolipoyllysine + Tetrahydrofolate <=> Dihydrolipoylprotein + 5,10-Methylenetetrahydrofolate + Ammonia (R04125, EC 2.1.2.10). Catalysed by glycine cleavage system T protein (aminomethyltransferase): gcvT (MN0502_33330).
Step 3: Dihydrolipoylprotein => Lipoylprotein. Dihydrolipoylprotein + NAD+ <=> Lipoylprotein + NADH + H+ (R03815, EC 1.8.1.4). Catalysed by dihydrolipoyl dehydrogenase: pdhD (MN0502_13830).
Step 4: From the substrate of step 2: Glycine + Tetrahydrofolate => Ammonia + 5,10-Methylenetetrahydrofolate. Glycine + Tetrahydrofolate + NAD+ <=> 5,10-Methylenetetrahydrofolate + Ammonia + CO2 + NADH + H+ (R01221, EC 1.4.1.27). Catalysed by glycine cleavage system P protein (glycine dehydrogenase): gcvP; dihydrolipoyl dehydrogenase: pdhD; glycine cleavage system T protein (aminomethyltransferase): gcvT; glycine cleavage system H protein: gcvH (MN0502_13140).

Reaction sequence 3 (genes listed for only part of it)
Step 1: L-Aspartate => 4-Phospho-L-aspartate. ATP + L-Aspartate <=> ADP + 4-Phospho-L-aspartate (R00480, EC 2.7.2.4). Catalysed by aspartate kinase: MN0502_04090.
Step 2: 4-Phospho-L-aspartate => L-Aspartate 4-semialdehyde. L-Aspartate 4-semialdehyde + Orthophosphate + NADP+ <=> 4-Phospho-L-aspartate + NADPH + H+ (R02291, EC 1.2.1.11). Catalysed by aspartate-semialdehyde dehydrogenase: asd (MN0502_25850).
Step 3: L-Aspartate 4-semialdehyde <=> L-Homoserine. L-Homoserine + NAD+ <=> L-Aspartate 4-semialdehyde + NADH + H+ (R01773, EC 1.1.1.3). Catalysed by homoserine dehydrogenase: thrA (MN0502_21290). Alternatively: L-Homoserine + NADP+ <=> L-Aspartate 4-semialdehyde + NADPH + H+ (R01775, EC 1.1.1.3). Catalysed by homoserine dehydrogenase: thrA.
Step 4: L-Homoserine => O-Phospho-L-homoserine. ATP + L-Homoserine <=> ADP + O-Phospho-L-homoserine (R01771, EC 2.7.1.39). Catalysed by homoserine kinase: thrB (MN0502_21270).
Step 5: O-Phospho-L-homoserine => L-Threonine. Reaction R01466.

Further reactions
- Glycine <=> L-Serine. 5,10-Methylenetetrahydrofolate + Glycine + H2O <=> Tetrahydrofolate + L-Serine (R00945, EC 2.1.2.1). Catalysed by glycine hydroxymethyltransferase: glyA (MN0502_08930).
- L-Serine => Pyruvate. L-Serine <=> Pyruvate + Ammonia (R00220, EC 4.3.1.17). Catalysed by L-serine dehydratase: sdaA (MN0502_33320).
- Glycine <=> L-2-Amino-3-oxobutanoic acid. Acetyl-CoA + Glycine <=> CoA + L-2-Amino-3-oxobutanoic acid (R00371, EC 2.3.1.29). Catalysed by glycine C-acetyltransferase: kbl (MN0502_11140).
- L-Serine => L-Tryptophan. L-Serine + Indoleglycerol phosphate <=> L-Tryptophan + D-Glyceraldehyde 3-phosphate + H2O (R02722, EC 4.2.1.20). Catalysed by tryptophan synthase alpha chain: trpA (MN0502_15680).
- D-Glycerate => 2-Phospho-D-glycerate. D-Glycerate + ATP <=> 2-Phospho-D-glycerate + ADP (R08572, EC 2.7.1.165). Catalysed by glycerate 2-kinase: MN0502_00660, MN0502_15280.
- 2-Phospho-D-glycerate <=> 3-Phospho-D-glycerate (R01518, EC 5.4.2.11). Catalysed by 2,3-bisphosphoglycerate-dependent phosphoglycerate mutase: gpmA (MN0502_05240).

The pathway described above: Glycine, serine and threonine metabolism - Arthrobacter sp. MN05-02
KEGG pathway artm00260
Class: Metabolism > Amino acid metabolism

Modules complete in this genome
- Serine biosynthesis, glycerate-3P => serine (M00020)
- Glycine cleavage system (M00621)
